Pathway: Microbial metabolism in diverse environments - Bradyrhizobium xenonodulans (part 1 of 2)
KEGG pathway bxn01120
Organism: Bradyrhizobium xenonodulans (Prokaryotes > Bacteria > Alphaproteobacteria > Bradyrhizobium)
Projected from a reference pathway through KEGG orthologs, so not all of it need apply to this organism.
Only part of this genome's gene assignments is listed here.
Class: Pathway map

[Pentose phosphate pathway, oxidative phase, glucose-6P => ribulose-5P (module M00006, complete in this genome)]
1) beta-D-Glucose 6-phosphate <=> D-Glucono-1,5-lactone 6-phosphate. beta-D-Glucose 6-phosphate + NADP+ <=> D-Glucono-1,5-lactone 6-phosphate + NADPH + H+ (R02736, EC 1.1.1.363, 1.1.1.49). Catalysed by glucose-6-phosphate 1-dehydrogenase: zwf (I3J27_29340). Alternatively: beta-D-Glucose 6-phosphate + NAD+ <=> D-Glucono-1,5-lactone 6-phosphate + NADH + H+ (R10907, EC 1.1.1.363). Catalysed by glucose-6-phosphate 1-dehydrogenase: zwf.
2) D-Glucono-1,5-lactone 6-phosphate <=> 6-Phospho-D-gluconate. D-Glucono-1,5-lactone 6-phosphate + H2O <=> 6-Phospho-D-gluconate (R02035, EC 3.1.1.31). Catalysed by 6-phosphogluconolactonase: pgl (I3J27_29345).
3) 6-Phospho-D-gluconate <=> D-Ribulose 5-phosphate. 6-Phospho-D-gluconate + NADP+ <=> D-Ribulose 5-phosphate + CO2 + NADPH + H+ (R01528, EC 1.1.1.44). Catalysed by 6-phosphogluconate dehydrogenase: gnd (I3J27_29335). Alternatively: 6-Phospho-D-gluconate + NAD+ <=> D-Ribulose 5-phosphate + CO2 + NADH + H+ (R10221, EC 1.1.1.343). Catalysed by 6-phosphogluconate dehydrogenase: gnd.

[Pentose phosphate pathway, non-oxidative phase, fructose-6P => ribose-5P (module M00007, complete in this genome)]
1) D-Fructose 6-phosphate + D-Glyceraldehyde 3-phosphate <=> D-Erythrose 4-phosphate + D-Xylulose 5-phosphate (R01067, EC 2.2.1.1). Catalysed by transketolase: tkt (I3J27_09165), tkt (I3J27_35345).
2) D-Erythrose 4-phosphate + D-Fructose 6-phosphate <=> Sedoheptulose 7-phosphate + D-Glyceraldehyde 3-phosphate. Reaction R08575.
3) Sedoheptulose 7-phosphate + D-Glyceraldehyde 3-phosphate <=> D-Ribose 5-phosphate + D-Xylulose 5-phosphate (R01641, EC 2.2.1.1). Catalysed by transketolase: tkt.
4) D-Xylulose 5-phosphate <=> D-Ribulose 5-phosphate. D-Ribulose 5-phosphate <=> D-Xylulose 5-phosphate (R01529, EC 5.1.3.1). Catalysed by ribulose-phosphate 3-epimerase: rpe (I3J27_09190), rpe (I3J27_24485).
5) D-Ribulose 5-phosphate <=> D-Ribose 5-phosphate. D-Ribose 5-phosphate <=> D-Ribulose 5-phosphate (R01056, EC 5.3.1.6). Catalysed by ribose 5-phosphate isomerase A: rpiA (I3J27_14805); ribose 5-phosphate isomerase B: rpiB (I3J27_16445).

[Denitrification, nitrate => nitrogen (module M00529, complete in this genome)]
1) Nitrate <=> Nitrite. Nitrite + Acceptor + H2O <=> Nitrate + Reduced acceptor (R00798, EC 1.7.99.-). Catalysed by nitrate reductase (cytochrome): napA (I3J27_31140).
- Alternative to step 1: Nitrate => Nitrite. 2 Ferrocytochrome + Nitrate <=> 2 Ferricytochrome + Nitrite + H2O (R03071, EC 1.9.6.1). Catalysed by nitrate reductase (cytochrome): napA.
2) Nitrite <=> Nitric oxide. Nitric oxide + H2O + Ferricytochrome c <=> Nitrite + Ferrocytochrome c + H+ (R00783, EC 1.7.2.1). Catalysed by nitrite reductase (NO-forming): nirK (I3J27_31375). Alternatively: Nitric oxide + H2O + Oxidized azurin <=> Nitrite + Reduced azurin + H+ (R00785, EC 1.7.2.1). Catalysed by nitrite reductase (NO-forming): nirK.
3) Nitric oxide <=> Nitrous oxide. Reaction R00294.
4) Nitrous oxide <=> Nitrogen. Nitrogen + 2 Ferricytochrome c + H2O <=> Nitrous oxide + 2 Ferrocytochrome c + 2 H+ (R02804, EC 1.7.2.4). Catalysed by nitrous-oxide reductase: nosZ (I3J27_16950).

[Assimilatory sulfate reduction, sulfate => H2S (module M00176, complete in this genome)]
1) Sulfate <=> Adenylyl sulfate. ATP + Sulfate <=> Diphosphate + Adenylyl sulfate (R00529, EC 2.7.7.4). Catalysed by bifunctional enzyme CysN/CysC: cysC (I3J27_01275), cysN (I3J27_34365), cysC (I3J27_35585).
2) Adenylyl sulfate <=> 3'-Phosphoadenylyl sulfate. ATP + Adenylyl sulfate <=> ADP + 3'-Phosphoadenylyl sulfate (R00509, EC 2.7.1.25). Catalysed by bifunctional enzyme CysN/CysC: cysC, cysN.
3) 3'-Phosphoadenylyl sulfate <=> Sulfite. Reaction R02021.
4) Sulfite <=> Hydrogen sulfide. Reaction R00858 or R00859.

[CAM (Crassulacean acid metabolism), dark (module M00168, complete in this genome)]
1) Phosphoenolpyruvate + CO2 <=> Oxaloacetate. Orthophosphate + Oxaloacetate <=> H2O + Phosphoenolpyruvate + CO2 (R00345, EC 4.1.1.31). Catalysed by phosphoenolpyruvate carboxylase: ppc (I3J27_11090).
2) Oxaloacetate <=> (S)-Malate. (S)-Malate + NAD+ <=> Oxaloacetate + NADH + H+ (R00342, EC 1.1.1.37). Catalysed by malate dehydrogenase: mdh (I3J27_01940).

[Reductive pentose phosphate cycle (Calvin cycle) (module M00165, partly present)]
1) CO2 + D-Ribulose 1,5-bisphosphate <=> 3-Phospho-D-glycerate. D-Ribulose 1,5-bisphosphate + CO2 + H2O <=> 2 3-Phospho-D-glycerate (R00024, EC 4.1.1.39). Catalysed by ribulose-bisphosphate carboxylase large chain: I3J27_09175; ribulose-bisphosphate carboxylase small chain: I3J27_09180.
2) 3-Phospho-D-glycerate <=> 3-Phospho-D-glyceroyl phosphate. Reaction R01512.
3) 3-Phospho-D-glyceroyl phosphate <=> D-Glyceraldehyde 3-phosphate. D-Glyceraldehyde 3-phosphate + Orthophosphate + NAD+ <=> 3-Phospho-D-glyceroyl phosphate + NADH + H+ (R01061, EC 1.2.1.12). Catalysed by glyceraldehyde 3-phosphate dehydrogenase (phosphorylating): gap (I3J27_35350).
4) D-Glyceraldehyde 3-phosphate <=> Glycerone phosphate (R01015, EC 5.3.1.1). Catalysed by triosephosphate isomerase (TIM): tpiA (I3J27_20390).
5) D-Glyceraldehyde 3-phosphate + Glycerone phosphate <=> D-Fructose 1,6-bisphosphate. D-Fructose 1,6-bisphosphate <=> Glycerone phosphate + D-Glyceraldehyde 3-phosphate (R01068, EC 4.1.2.13). Catalysed by fructose-bisphosphate aldolase, class II: fba (I3J27_09170), fba (I3J27_35360).
6) D-Fructose 1,6-bisphosphate <=> D-Fructose 6-phosphate. D-Fructose 1,6-bisphosphate + H2O <=> D-Fructose 6-phosphate + Orthophosphate (R00762, EC 3.1.3.11). Catalysed by fructose-1,6-bisphosphatase I: I3J27_09155; fructose-1,6-bisphosphatase II / sedoheptulose-1,7-bisphosphatase: glpX (I3J27_17970).
7) D-Fructose 6-phosphate + D-Glyceraldehyde 3-phosphate <=> D-Erythrose 4-phosphate + D-Xylulose 5-phosphate. Reaction R01067 (tkt), as in step 1 of module M00007.
8) D-Erythrose 4-phosphate + Glycerone phosphate <=> Sedoheptulose 1,7-bisphosphate. Sedoheptulose 1,7-bisphosphate <=> Glycerone phosphate + D-Erythrose 4-phosphate (R01829, EC 4.1.2.13). Catalysed by fructose-bisphosphate aldolase, class II: fba.
9) From the product of step 7: D-Erythrose 4-phosphate + D-Fructose 6-phosphate <=> Sedoheptulose 7-phosphate + D-Glyceraldehyde 3-phosphate. Reaction R08575.
10) From the product of step 8: Sedoheptulose 1,7-bisphosphate <=> Sedoheptulose 7-phosphate. Sedoheptulose 1,7-bisphosphate + H2O <=> Sedoheptulose 7-phosphate + Orthophosphate (R01845, EC 3.1.3.11, 3.1.3.37). Catalysed by fructose-1,6-bisphosphatase II / sedoheptulose-1,7-bisphosphatase: glpX.
11) Sedoheptulose 7-phosphate + D-Glyceraldehyde 3-phosphate <=> D-Ribose 5-phosphate + D-Xylulose 5-phosphate. Reaction R01641 (tkt), as in step 3 of module M00007.
12) D-Ribose 5-phosphate <=> D-Ribulose 5-phosphate. Reaction R01056 (rpiA, rpiB), as in step 5 of module M00007.
13) From the product of step 11: D-Xylulose 5-phosphate <=> D-Ribulose 5-phosphate. Reaction R01529 (rpe), as in step 4 of module M00007.
14) D-Ribulose 5-phosphate <=> D-Ribulose 1,5-bisphosphate. Reaction R01523.

[Reductive citrate cycle (Arnon-Buchanan cycle) (module M00173, partly present)]
1) Acetyl-CoA <=> Pyruvate. 2 Reduced ferredoxin + Acetyl-CoA + CO2 + 2 H+ <=> 2 Oxidized ferredoxin + Pyruvate + CoA (R01196, EC 1.2.7.11). Catalysed by 2-oxoglutarate/2-oxoacid ferredoxin oxidoreductase subunit alpha: I3J27_29255; 2-oxoglutarate/2-oxoacid ferredoxin oxidoreductase subunit beta: I3J27_29260.
2) Pyruvate <=> Phosphoenolpyruvate. Reaction R00199 or R00206.
3) Phosphoenolpyruvate <=> Oxaloacetate. Reaction R00345 (ppc), as in step 1 of module M00168.
4) Oxaloacetate <=> (S)-Malate. Reaction R00342 (mdh), as in step 2 of module M00168.
5) (S)-Malate <=> Fumarate. (S)-Malate <=> Fumarate + H2O (R01082, EC 4.2.1.2). Catalysed by fumarate hydratase, class II: fumC (I3J27_28065).
6) Fumarate <=> Succinate. Quinone + Succinate <=> Hydroquinone + Fumarate (R02164, EC 1.3.5.1). Catalysed by succinate dehydrogenase flavoprotein subunit: sdhA (I3J27_01645); succinate dehydrogenase iron-sulfur subunit: I3J27_01640; succinate dehydrogenase cytochrome b subunit: sdhC (I3J27_01655); succinate dehydrogenase membrane anchor subunit: sdhD (I3J27_01650).
7) Succinate <=> Succinyl-CoA. ATP + Succinate + CoA <=> ADP + Orthophosphate + Succinyl-CoA (R00405, EC 6.2.1.5). Catalysed by succinyl-CoA synthetase alpha subunit: sucD (I3J27_01955); succinyl-CoA synthetase beta subunit: sucC (I3J27_01945).
8) Succinyl-CoA <=> 2-Oxoglutarate. 2 Reduced ferredoxin + Succinyl-CoA + CO2 + 2 H+ <=> 2 Oxidized ferredoxin + 2-Oxoglutarate + CoA (R01197, EC 1.2.7.11, 1.2.7.3). Catalysed by 2-oxoglutarate/2-oxoacid ferredoxin oxidoreductase subunit alpha: I3J27_29255; 2-oxoglutarate/2-oxoacid ferredoxin oxidoreductase subunit beta: I3J27_29260.
9) 2-Oxoglutarate <=> Isocitrate. Isocitrate + NADP+ <=> 2-Oxoglutarate + CO2 + NADPH + H+ (R00267, EC 1.1.1.42). Catalysed by isocitrate dehydrogenase: I3J27_24780.
10) Isocitrate <=> cis-Aconitate. Isocitrate <=> cis-Aconitate + H2O (R01900, EC 4.2.1.3). Catalysed by aconitate hydratase: acnA (I3J27_01880).
11) cis-Aconitate <=> Citrate. Citrate <=> cis-Aconitate + H2O (R01325, EC 4.2.1.3). Catalysed by aconitate hydratase: acnA.
12) Citrate <=> (3S)-Citryl-CoA. Reaction R01322.
13) (3S)-Citryl-CoA <=> Oxaloacetate + Acetyl-CoA. Reaction R00354.

[Formaldehyde assimilation, serine pathway (module M00346, partly present)]
1) Glycine <=> L-Serine. 5,10-Methylenetetrahydrofolate + Glycine + H2O <=> Tetrahydrofolate + L-Serine (R00945, EC 2.1.2.1). Catalysed by glycine hydroxymethyltransferase: I3J27_21710.
2) L-Serine <=> Hydroxypyruvate. L-Serine + Glyoxylate <=> Hydroxypyruvate + Glycine (R00588, EC 2.6.1.45). Catalysed by alanine-glyoxylate transaminase / serine-glyoxylate transaminase / serine-pyruvate transaminase: I3J27_02345, I3J27_26200, I3J27_26210.
3) Hydroxypyruvate <=> D-Glycerate. D-Glycerate + NAD+ <=> Hydroxypyruvate + NADH + H+ (R01388, EC 1.1.1.26, 1.1.1.81). Catalysed by glyoxylate reductase: I3J27_00300; glyoxylate/hydroxypyruvate reductase: I3J27_14465, I3J27_29070, I3J27_31810.
4) D-Glycerate <=> 2-Phospho-D-glycerate. D-Glycerate + ATP <=> 2-Phospho-D-glycerate + ADP (R08572, EC 2.7.1.165). Catalysed by glycerate 2-kinase: I3J27_35990.
5) 2-Phospho-D-glycerate <=> Phosphoenolpyruvate. 2-Phospho-D-glycerate <=> Phosphoenolpyruvate + H2O (R00658, EC 4.2.1.11). Catalysed by enolase 1/2/3: eno (I3J27_20320).
6) Phosphoenolpyruvate <=> Oxaloacetate. Reaction R00345 (ppc), as in step 1 of module M00168.
7) Oxaloacetate <=> (S)-Malate. Reaction R00342 (mdh), as in step 2 of module M00168.
8) (S)-Malate <=> L-Malyl-CoA. Reaction R01256.
9) L-Malyl-CoA <=> Glyoxylate. Reaction R00473.
10) Glyoxylate <=> Glycine. Reaction R00588 (I3J27_02345, I3J27_26200, I3J27_26210), as in step 2 of module M00346.

[Phenylacetate degradation, phenylaxetate => acetyl-CoA/succinyl-CoA (module M00878, partly present)]
1) Phenylacetic acid <=> Phenylacetyl-CoA. ATP + Phenylacetic acid + CoA <=> AMP + Diphosphate + Phenylacetyl-CoA (R02539, EC 6.2.1.30). Catalysed by phenylacetate-CoA ligase: paaF (I3J27_10805).
2) Phenylacetyl-CoA <=> 2-(1,2-Epoxy-1,2-dihydrophenyl)acetyl-CoA. Phenylacetyl-CoA + Oxygen + NADPH + H+ <=> 2-(1,2-Epoxy-1,2-dihydrophenyl)acetyl-CoA + H2O + NADP+ (R09838, EC 1.14.13.149). Catalysed by ring-1,2-phenylacetyl-CoA epoxidase subunit PaaA: paaA (I3J27_10775); ring-1,2-phenylacetyl-CoA epoxidase subunit PaaB: paaB (I3J27_10780); ring-1,2-phenylacetyl-CoA epoxidase subunit PaaC: paaC (I3J27_10785); ring-1,2-phenylacetyl-CoA epoxidase subunit PaaD: paaJ (I3J27_10790); ring-1,2-phenylacetyl-CoA epoxidase subunit PaaE: paaK (I3J27_10795).
3) 2-(1,2-Epoxy-1,2-dihydrophenyl)acetyl-CoA <=> 2-Oxepin-2(3H)-ylideneacetyl-CoA. Reaction R09837.
4) 2-Oxepin-2(3H)-ylideneacetyl-CoA <=> 3-Oxo-5,6-dehydrosuberyl-CoA semialdehyde. Reaction R09836.
5) 3-Oxo-5,6-dehydrosuberyl-CoA semialdehyde <=> 3-Oxo-5,6-dehydrosuberyl-CoA. Reaction R09820.
6) 3-Oxo-5,6-dehydrosuberyl-CoA <=> 5-Carboxy-2-pentenoyl-CoA. Reaction R09839.
7) 5-Carboxy-2-pentenoyl-CoA <=> (3S)-3-Hydroxyadipyl-CoA. 5-Carboxy-2-pentenoyl-CoA + H2O <=> (3S)-3-Hydroxyadipyl-CoA (R06942, EC 4.2.1.17). Catalysed by enoyl-CoA hydratase: I3J27_11535; 3-hydroxyacyl-CoA dehydrogenase / enoyl-CoA hydratase / 3-hydroxybutyryl-CoA epimerase: I3J27_03640, I3J27_08270.
8) (3S)-3-Hydroxyadipyl-CoA <=> 3-Oxoadipyl-CoA. (3S)-3-Hydroxyadipyl-CoA + NAD+ <=> 3-Oxoadipyl-CoA + NADH + H+ (R06941, EC 1.1.1.157, 1.1.1.35). Catalysed by 3-hydroxybutyryl-CoA dehydrogenase: I3J27_04620, I3J27_26415, I3J27_27145; 3-hydroxyacyl-CoA dehydrogenase / enoyl-CoA hydratase / 3-hydroxybutyryl-CoA epimerase: I3J27_03640, I3J27_08270.
9) 3-Oxoadipyl-CoA <=> Succinyl-CoA. Succinyl-CoA + Acetyl-CoA <=> CoA + 3-Oxoadipyl-CoA (R00829, EC 2.3.1.174). Catalysed by 3-oxoadipyl-CoA thiolase: pcaF (I3J27_38380).

[Catechol ortho-cleavage, catechol => 3-oxoadipate (module M00568, partly present)]
1) Catechol <=> cis,cis-Muconate. Catechol + Oxygen <=> cis,cis-Muconate (R00817, EC 1.13.11.1). Catalysed by catechol 1,2-dioxygenase: I3J27_38375.
2) cis,cis-Muconate <=> (S)-5-Oxo-2,5-dihydrofuran-2-acetate (R06989, EC 5.5.1.1). Catalysed by muconate cycloisomerase: I3J27_32585, I3J27_37075.
3) (S)-5-Oxo-2,5-dihydrofuran-2-acetate <=> 2-Oxo-2,3-dihydrofuran-5-acetate. Reaction R06990.
4) 2-Oxo-2,3-dihydrofuran-5-acetate <=> 3-Oxoadipate. 2-Oxo-2,3-dihydrofuran-5-acetate + H2O <=> 3-Oxoadipate (R02991, EC 3.1.1.24). Catalysed by 3-oxoadipate enol-lactonase: I3J27_04750, I3J27_19240, pcaD (I3J27_24420), I3J27_26395.

[Further reactions]
- Acetyl-CoA <=> Malonyl-CoA. ATP + Acetyl-CoA + HCO3- <=> ADP + Orthophosphate + Malonyl-CoA (R00742, EC 6.4.1.2). Catalysed by acetyl-CoA carboxylase, biotin carboxylase subunit: accC (I3J27_17590); acetyl-CoA carboxylase carboxyl transferase subunit beta: accD (I3J27_00410); acetyl-CoA carboxylase biotin carboxyl carrier protein: accB (I3J27_17595); acetyl-CoA/propionyl-CoA/long-chain acyl-CoA carboxylase, biotin carboxylase, biotin carboxyl carrier protein: I3J27_33155.
- 3-Hydroxypropionyl-CoA <=> Propenoyl-CoA. 3-Hydroxypropionyl-CoA <=> Propenoyl-CoA + H2O (R03045, EC 4.2.1.17). Catalysed by enoyl-CoA hydratase: I3J27_11535; 3-hydroxyacyl-CoA dehydrogenase / enoyl-CoA hydratase / 3-hydroxybutyryl-CoA epimerase: I3J27_03640, I3J27_08270.
- Propanoyl-CoA <=> (S)-Methylmalonyl-CoA. ATP + Propanoyl-CoA + HCO3- <=> ADP + Orthophosphate + (S)-Methylmalonyl-CoA (R01859, EC 6.4.1.3). Catalysed by propionyl-CoA carboxylase alpha subunit: I3J27_14650, I3J27_22545, I3J27_32435; propionyl-CoA carboxylase beta subunit: I3J27_14645, I3J27_22970, I3J27_32440; acetyl-CoA/propionyl-CoA/long-chain acyl-CoA carboxylase, biotin carboxylase, biotin carboxyl carrier protein: I3J27_33155.
- (S)-Methylmalonyl-CoA <=> (R)-Methylmalonyl-CoA. (R)-Methylmalonyl-CoA <=> (S)-Methylmalonyl-CoA (R02765, EC 5.1.99.1). Catalysed by methylmalonyl-CoA/ethylmalonyl-CoA epimerase: mce (I3J27_20840).
- (R)-Methylmalonyl-CoA <=> Succinyl-CoA (R00833, EC 5.4.99.2). Catalysed by methylmalonyl-CoA mutase: scpA (I3J27_11635), I3J27_11645, scpA (I3J27_14655), scpA (I3J27_32420), I3J27_32425.
- Crotonoyl-CoA <=> (S)-3-Hydroxybutanoyl-CoA. (S)-3-Hydroxybutanoyl-CoA <=> Crotonoyl-CoA + H2O (R03026, EC 4.2.1.17). Catalysed by enoyl-CoA hydratase: I3J27_11535; 3-hydroxyacyl-CoA dehydrogenase / enoyl-CoA hydratase / 3-hydroxybutyryl-CoA epimerase: I3J27_03640, I3J27_08270.
- (S)-3-Hydroxybutanoyl-CoA <=> Acetoacetyl-CoA. (S)-3-Hydroxybutanoyl-CoA + NAD+ <=> Acetoacetyl-CoA + NADH + H+ (R01975, EC 1.1.1.35). Catalysed by 3-hydroxyacyl-CoA dehydrogenase / enoyl-CoA hydratase / 3-hydroxybutyryl-CoA epimerase: I3J27_03640, I3J27_08270; 3-hydroxyacyl-CoA dehydrogenase: I3J27_33775, I3J27_35945.
- Acetoacetyl-CoA <=> Acetyl-CoA. 2 Acetyl-CoA <=> CoA + Acetoacetyl-CoA (R00238, EC 2.3.1.9). Catalysed by acetyl-CoA C-acetyltransferase: I3J27_02705, I3J27_03645, I3J27_04865, I3J27_05975, I3J27_08265, I3J27_10995, I3J27_15660, I3J27_15800, I3J27_22870, I3J27_26880, I3J27_32375, I3J27_32400, I3J27_33770, I3J27_35935.
- Catechol <=> 2-Hydroxymuconate semialdehyde. Catechol + Oxygen <=> 2-Hydroxymuconate semialdehyde (R00816, EC 1.13.11.2). Catalysed by catechol 2,3-dioxygenase: I3J27_06450, I3J27_37890.
- 2-Hydroxymuconate <=> gamma-Oxalocrotonate (R03966, EC 5.3.2.6). Catalysed by 4-oxalocrotonate tautomerase: I3J27_16240, I3J27_21105, I3J27_22505, I3J27_25695, I3J27_30605, I3J27_32545.
- 2-Hydroxy-2,4-pentadienoate <=> 4-Hydroxy-2-oxopentanoate. 2-Hydroxy-2,4-pentadienoate + H2O <=> 4-Hydroxy-2-oxopentanoate (R02601, EC 4.2.1.80). Catalysed by 2-keto-4-pentenoate hydratase: I3J27_01050.
- 4-Methylcatechol <=> 2-Hydroxy-5-methyl-cis,cis-muconic semialdehyde. 4-Methylcatechol + Oxygen <=> 2-Hydroxy-5-methyl-cis,cis-muconic semialdehyde (R05295, EC 1.13.11.2). Catalysed by catechol 2,3-dioxygenase: I3J27_06450, I3J27_37890.
- 2-Hydroxy-5-methyl-cis,cis-muconate <=> 2-Oxo-5-methyl-cis-muconate (R05389, EC 5.3.2.6). Catalysed by 4-oxalocrotonate tautomerase: I3J27_16240, I3J27_21105, I3J27_22505, I3J27_25695, I3J27_30605, I3J27_32545.
- Acetoacetyl-CoA <=> (R)-3-Hydroxybutanoyl-CoA. (R)-3-Hydroxybutanoyl-CoA + NADP+ <=> Acetoacetyl-CoA + NADPH + H+ (R01977, EC 1.1.1.36). Catalysed by acetoacetyl-CoA reductase: phbB (I3J27_02710).
- (2S)-Ethylmalonyl-CoA <=> (2R)-Ethylmalonyl-CoA (R09979, EC 5.1.99.1). Catalysed by methylmalonyl-CoA/ethylmalonyl-CoA epimerase: mce.
- Oxaloacetate + Acetyl-CoA <=> Citrate. Citrate + CoA <=> Acetyl-CoA + H2O + Oxaloacetate (R00351, EC 2.3.3.1). Catalysed by citrate synthase: I3J27_02920, I3J27_02925, gltA (I3J27_20520).
- Isocitrate <=> Oxalosuccinate. Isocitrate + NADP+ <=> Oxalosuccinate + NADPH + H+ (R01899, EC 1.1.1.42). Catalysed by isocitrate dehydrogenase: I3J27_24780.
- Oxalosuccinate <=> 2-Oxoglutarate. Oxalosuccinate <=> 2-Oxoglutarate + CO2 (R00268, EC 1.1.1.42). Catalysed by isocitrate dehydrogenase: I3J27_24780.
- 2-Oxoglutarate <=> L-Glutamate. L-Glutamate + NADP+ + H2O <=> 2-Oxoglutarate + Ammonia + NADPH + H+ (R00248, EC 1.4.1.13). Catalysed by glutamate synthase (NADPH) large chain: gltB (I3J27_05160).
- 5-Oxopentanoate <=> Glutarate. 5-Oxopentanoate + NAD+ + H2O <=> Glutarate + NADH + H+ (R02401, EC 1.2.1.20). Catalysed by succinate-semialdehyde dehydrogenase / glutarate-semialdehyde dehydrogenase: I3J27_00100, I3J27_03190, I3J27_12885, I3J27_14475.
- Glutaryl-CoA <=> Crotonoyl-CoA. Glutaryl-CoA + Electron-transferring flavoprotein <=> Crotonoyl-CoA + Reduced electron-transferring flavoprotein + CO2 (R02488, EC 1.3.8.6). Catalysed by glutaryl-CoA dehydrogenase: I3J27_09405.
- trans-Cinnamate <=> cis-3-(3-Carboxyethenyl)-3,5-cyclohexadiene-1,2-diol. trans-Cinnamate + Oxygen + NADH + H+ <=> cis-3-(3-Carboxyethenyl)-3,5-cyclohexadiene-1,2-diol + NAD+ (R06783, EC 1.14.12.19). Catalysed by 3-phenylpropionate/trans-cinnamate dioxygenase ferredoxin reductase component: I3J27_10515, I3J27_30120.
- Acetate <=> Acetyl-CoA. ATP + Acetate + CoA <=> AMP + Diphosphate + Acetyl-CoA (R00235, EC 6.2.1.1). Catalysed by acetyl-CoA synthetase: acs (I3J27_01310), I3J27_06145, I3J27_15845.
- 10-Formyltetrahydrofolate <=> 5,10-Methenyltetrahydrofolate. 5,10-Methenyltetrahydrofolate + H2O <=> 10-Formyltetrahydrofolate + H+ (R01655, EC 3.5.4.9). Catalysed by methylenetetrahydrofolate dehydrogenase (NADP+) / methenyltetrahydrofolate cyclohydrolase: folD (I3J27_01450).
- 5,10-Methenyltetrahydrofolate <=> 5,10-Methylenetetrahydrofolate. 5,10-Methylenetetrahydrofolate + NADP+ <=> 5,10-Methenyltetrahydrofolate + NADPH (R01220, EC 1.5.1.5). Catalysed by methylenetetrahydrofolate dehydrogenase (NADP+) / methenyltetrahydrofolate cyclohydrolase: folD.
- 5,10-Methylenetetrahydrofolate <=> 5-Methyltetrahydrofolate. 5-Methyltetrahydrofolate + NAD+ <=> 5,10-Methylenetetrahydrofolate + NADH + H+ (R07168, EC 1.5.1.54). Catalysed by methylenetetrahydrofolate reductase (NADH): metF (I3J27_35870).
- (2R)-3-Sulfolactate <=> 3-Sulfopyruvate. (2R)-3-Sulfolactate + NAD+ <=> 3-Sulfopyruvate + NADH + H+ (R07136, EC 1.1.1.37). Catalysed by malate dehydrogenase: mdh.
- 4-Phospho-L-aspartate <=> L-Aspartate 4-semialdehyde. L-Aspartate 4-semialdehyde + Orthophosphate + NADP+ <=> 4-Phospho-L-aspartate + NADPH + H+ (R02291, EC 1.2.1.11). Catalysed by aspartate-semialdehyde dehydrogenase: I3J27_19830.
- 2-Hydroxy-5-carboxymethylmuconate semialdehyde <=> 5-Carboxymethyl-2-hydroxymuconate. 2-Hydroxy-5-carboxymethylmuconate semialdehyde + NAD+ + H2O <=> 5-Carboxymethyl-2-hydroxymuconate + NADH + H+ (R04418, EC 1.2.1.60). Catalysed by 5-carboxymethyl-2-hydroxymuconic-semialdehyde dehydrogenase: hpaE (I3J27_11150).
- 2-Dehydro-3-deoxy-6-phospho-D-gluconate <=> Pyruvate + D-Glyceraldehyde 3-phosphate. 2-Dehydro-3-deoxy-6-phospho-D-gluconate <=> D-Glyceraldehyde 3-phosphate + Pyruvate (R05605, EC 4.1.2.14). Catalysed by 2-dehydro-3-deoxyphosphogluconate aldolase / (4S)-4-hydroxy-2-oxoglutarate aldolase: eda (I3J27_15655).
- (S)-Malate <=> Pyruvate + CO2. (S)-Malate + NADP+ <=> Pyruvate + CO2 + NADPH + H+ (R00216, EC 1.1.1.40). Catalysed by malate dehydrogenase (oxaloacetate-decarboxylating)(NADP+): I3J27_27850.
- 3-(Methylthio)propanoate <=> 3-(Methylthio)propanoyl-CoA. ATP + 3-(Methylthio)propanoate + CoA <=> AMP + Diphosphate + 3-(Methylthio)propanoyl-CoA (R10820, EC 6.2.1.44). Catalysed by 3-(methylthio)propionyl---CoA ligase: I3J27_19030.
- Thiosulfate <=> Sulfate. Thiosulfate + 5 H2O + 8 Ferricytochrome c <=> 2 Sulfate + 8 Ferrocytochrome c + 10 H+ (R10151). Catalysed by L-cysteine S-thiosulfotransferase: soxA (I3J27_09970), soxA (I3J27_37930); L-cysteine S-thiosulfotransferase: soxX (I3J27_09985), soxX (I3J27_37915); S-sulfosulfanyl-L-cysteine sulfohydrolase: soxB (I3J27_37940); sulfane dehydrogenase subunit SoxC: soxC (I3J27_26590); sulfur-oxidizing protein SoxZ: soxZ (I3J27_09975), soxZ (I3J27_37925).
- (Z)-But-2-ene-1,2,3-tricarboxylate <=> (2S,3R)-3-Hydroxybutane-1,2,3-tricarboxylate. (2S,3R)-3-Hydroxybutane-1,2,3-tricarboxylate <=> (Z)-But-2-ene-1,2,3-tricarboxylate + H2O (R04425, EC 4.2.1.99). Catalysed by aconitate hydratase A / 2-methylisocitrate dehydratase: acnA.
- Acetaldehyde <=> Acetate. Acetaldehyde + NAD+ + H2O <=> Acetate + NADH + H+ (R00710, EC 1.2.1.3). Catalysed by aldehyde dehydrogenase (NAD+): I3J27_14920.
- Acetaldehyde <=> Acetate. Acetaldehyde + NADP+ + H2O <=> Acetate + NADPH + H+ (R00711, EC 1.2.1.-). Catalysed by aldehyde dehydrogenase: I3J27_20280.
- Acetylene <=> Ethylene. Acetylene + Reduced ferredoxin + 2 H+ + ATP + H2O <=> Ethylene + Oxidized ferredoxin + ADP + Orthophosphate (R05496, EC 1.18.6.1). Catalysed by nitrogenase molybdenum-iron protein alpha chain: nifD (I3J27_34315); nitrogenase iron protein NifH: nifH (I3J27_34185); nitrogenase molybdenum-iron protein beta chain: nifK (I3J27_34310).
- Glycolate <=> Glyoxylate. Glycolate + NADP+ <=> Glyoxylate + NADPH + H+ (R00465, EC 1.1.1.79). Catalysed by glyoxylate/hydroxypyruvate reductase: I3J27_14465, I3J27_29070, I3J27_31810.
- Glycolate <=> Glyoxylate. Glycolate + Oxygen <=> Glyoxylate + Hydrogen peroxide (R00475, EC 1.1.3.15). Catalysed by glycolate dehydrogenase FAD-linked subunit: I3J27_05670; glycolate dehydrogenase FAD-binding subunit: I3J27_05680; glycolate dehydrogenase iron-sulfur subunit: glcF (I3J27_05685).
- Glycolate <=> Glyoxylate. Glycolate + Acceptor <=> Glyoxylate + Reduced acceptor (R00476, EC 1.1.99.14). Catalysed by glycolate dehydrogenase FAD-linked subunit: I3J27_05670; glycolate dehydrogenase FAD-binding subunit: I3J27_05680; glycolate dehydrogenase iron-sulfur subunit: glcF.
- Glycolate <=> Glyoxylate. Glycolate + NAD+ <=> Glyoxylate + NADH + H+ (R00717, EC 1.1.1.26). Catalysed by glyoxylate reductase: I3J27_00300.
- Fumarate + Acetoacetate <=> 4-Fumarylacetoacetate. Acetoacetate + Fumarate <=> 4-Fumarylacetoacetate + H2O (R01364, EC 3.7.1.2). Catalysed by fumarylacetoacetase: fahA (I3J27_02495).
- (S)-Malate <=> Glyoxylate. (S)-Malate + CoA <=> Acetyl-CoA + H2O + Glyoxylate (R00472, EC 2.3.3.9). Catalysed by malate synthase: I3J27_35590.
- Pyruvate <=> Phosphoenolpyruvate. ATP + Pyruvate <=> ADP + Phosphoenolpyruvate (R00200, EC 2.7.1.40). Catalysed by pyruvate kinase: pyk (I3J27_31620).
- Phosphoenolpyruvate <=> 3-Phosphonopyruvate (R00661, EC 5.4.2.9). Catalysed by phosphoenolpyruvate phosphomutase: aepX (I3J27_33275).
- Pyruvate <=> Acetyl-CoA. Pyruvate + CoA + NAD+ <=> Acetyl-CoA + CO2 + NADH + H+ (R00209, EC 1.2.1.104). Catalysed by pyruvate dehydrogenase E1 component subunit alpha: pdhA (I3J27_20270); pyruvate dehydrogenase E1 component subunit beta: I3J27_20265; dihydrolipoyl dehydrogenase: lpdA (I3J27_01975), lpdA (I3J27_14345), lpdA (I3J27_14640), lpdA (I3J27_20240).
- Succinate semialdehyde <=> Succinate. Succinate semialdehyde + NAD+ + H2O <=> Succinate + NADH + H+ (R00713, EC 1.2.1.16). Catalysed by succinate-semialdehyde dehydrogenase / glutarate-semialdehyde dehydrogenase: I3J27_00100, I3J27_03190, I3J27_12885, I3J27_14475.
- Succinate semialdehyde <=> Succinate. Succinate semialdehyde + NADP+ + H2O <=> Succinate + NADPH + H+ (R00714, EC 1.2.1.16, 1.2.1.79). Catalysed by succinate-semialdehyde dehydrogenase / glutarate-semialdehyde dehydrogenase: I3J27_00100, I3J27_03190, I3J27_12885, I3J27_14475.
- (S)-3-Hydroxybutanoyl-CoA <=> Acetoacetyl-CoA. (S)-3-Hydroxybutanoyl-CoA + NADP+ <=> Acetoacetyl-CoA + NADPH + H+ (R01976, EC 1.1.1.157). Catalysed by 3-hydroxybutyryl-CoA dehydrogenase: I3J27_04620, I3J27_26415, I3J27_27145.
- 4-Methylcatechol <=> 3-Methyl-cis,cis-hexadienedioate. 4-Methylcatechol + Oxygen <=> 3-Methyl-cis,cis-hexadienedioate (R05299, EC 1.13.11.1). Catalysed by catechol 1,2-dioxygenase: I3J27_38375.
- 3-Methyl-cis,cis-hexadienedioate <=> 3-Methylmuconolactone (R09229, EC 5.5.1.1). Catalysed by muconate cycloisomerase: I3J27_32585, I3J27_37075.
- Adipyl-CoA <=> 5-Carboxy-2-pentenoyl-CoA. Adipyl-CoA + FAD <=> 5-Carboxy-2-pentenoyl-CoA + FADH2 (R06943, EC 1.3.99.-). Catalysed by acyl-CoA dehydrogenase: I3J27_27360.
- L-Glutamate <=> L-Glutamine. 2 L-Glutamate + NADP+ <=> L-Glutamine + 2-Oxoglutarate + NADPH + H+ (R00114, EC 1.4.1.13). Catalysed by glutamate synthase (NADPH) large chain: gltB.
- L-Glutamate <=> 2-Oxoglutarate. L-Glutamate + NAD+ + H2O <=> 2-Oxoglutarate + Ammonia + NADH + H+ (R00243, EC 1.4.1.2). Catalysed by glutamate dehydrogenase: I3J27_36410.
- 2-Oxoglutarate <=> Succinyl-CoA. 2-Oxoglutarate + CoA + NAD+ <=> Succinyl-CoA + CO2 + NADH + H+ (R08549, EC 1.2.1.105). Catalysed by 2-oxoglutarate dehydrogenase E1 component: I3J27_01960; dihydrolipoyl dehydrogenase: lpdA; 2-oxoglutarate dehydrogenase E2 component (dihydrolipoamide succinyltransferase): odhB (I3J27_01965).
